Atrazine degradation - Variovorax paradoxus EPS
KEGG pathway vpe00791
Organism: Variovorax paradoxus EPS (Prokaryotes > Bacteria > Betaproteobacteria > Variovorax)
Genes are placed on KEGG's reference pathway by orthology. The organism may not use every step.
Class: Metabolism > Xenobiotics biodegradation and metabolism

[Reactions]
  Urea => CO2. Urea + H2O <=> CO2 + 2 Ammonia (R00131, EC 3.5.1.5). Catalysed by urease subunit alpha: Varpa_4858; urease subunit beta: Varpa_4857; urease subunit gamma: Varpa_4855.
  Urea-1-carboxylate => CO2. Urea-1-carboxylate + H2O <=> 2 CO2 + 2 Ammonia (R00005, EC 3.5.1.54). Catalysed by allophanate hydrolase: Varpa_0271.
  Urea => HCO3-. Urea + 2 H2O <=> HCO3- + 2 Ammonia (R13420, EC 3.5.1.5). Catalysed by urease subunit alpha: Varpa_4858; urease subunit beta: Varpa_4857; urease subunit gamma: Varpa_4855.
  Biuret => Urea-1-carboxylate. Biuret + H2O <=> Urea-1-carboxylate + Ammonia (R05563, EC 3.5.1.84). Catalysed by biuret amidohydrolase: Varpa_0280, Varpa_0282.
